A KEGG organism pathway
Organism: Ralstonia solanacearum CMR15 (Prokaryotes > Bacteria > Betaproteobacteria > Ralstonia)
Derived from the reference map by orthology, which does not show that the pathway is active here.

[Reaction sequence 1 (genes listed for only part of it)]
(1) D-Glyceraldehyde 3-phosphate + Pyruvate <=> 1-Deoxy-D-xylulose 5-phosphate. Pyruvate + D-Glyceraldehyde 3-phosphate <=> 1-Deoxy-D-xylulose 5-phosphate + CO2 (R05636, EC 2.2.1.7). Catalysed by 1-deoxy-D-xylulose-5-phosphate synthase: dxs (CMR15_11156).
(2) 1-Deoxy-D-xylulose 5-phosphate => 2-C-Methyl-D-erythritol 4-phosphate. 2-C-Methyl-D-erythritol 4-phosphate + NADP+ <=> 1-Deoxy-D-xylulose 5-phosphate + NADPH + H+ (R05688, EC 1.1.1.267). Catalysed by 1-deoxy-D-xylulose-5-phosphate reductoisomerase: dxr (CMR15_20621).
(3) 2-C-Methyl-D-erythritol 4-phosphate => 4-(Cytidine 5'-diphospho)-2-C-methyl-D-erythritol. 2-C-Methyl-D-erythritol 4-phosphate + CTP <=> 4-(Cytidine 5'-diphospho)-2-C-methyl-D-erythritol + Diphosphate (R05633, EC 2.7.7.60). Catalysed by 2-C-methyl-D-erythritol 4-phosphate cytidylyltransferase: ispD (CMR15_11645).
(4) 4-(Cytidine 5'-diphospho)-2-C-methyl-D-erythritol => 2-Phospho-4-(cytidine 5'-diphospho)-2-C-methyl-D-erythritol. 4-(Cytidine 5'-diphospho)-2-C-methyl-D-erythritol + ATP <=> 2-Phospho-4-(cytidine 5'-diphospho)-2-C-methyl-D-erythritol + ADP (R05634, EC 2.7.1.148). Catalysed by 4-diphosphocytidyl-2-C-methyl-D-erythritol kinase: ispE (CMR15_30510).
(5) 2-Phospho-4-(cytidine 5'-diphospho)-2-C-methyl-D-erythritol => 2-C-Methyl-D-erythritol 2,4-cyclodiphosphate. 2-Phospho-4-(cytidine 5'-diphospho)-2-C-methyl-D-erythritol <=> 2-C-Methyl-D-erythritol 2,4-cyclodiphosphate + CMP (R05637, EC 4.6.1.12). Catalysed by 2-C-methyl-D-erythritol 2,4-cyclodiphosphate synthase: ispF (CMR15_11646).
(6) 2-C-Methyl-D-erythritol 2,4-cyclodiphosphate => 1-Hydroxy-2-methyl-2-butenyl 4-diphosphate. 2-C-Methyl-D-erythritol 2,4-cyclodiphosphate + 2 Reduced ferredoxin <=> 1-Hydroxy-2-methyl-2-butenyl 4-diphosphate + H2O + 2 Oxidized ferredoxin (R08689, EC 1.17.7.1). Catalysed by (E)-4-hydroxy-3-methylbut-2-enyl-diphosphate synthase: ispG (CMR15_20420). Alternatively: 1-Hydroxy-2-methyl-2-butenyl 4-diphosphate + H2O + Oxidized flavodoxin <=> 2-C-Methyl-D-erythritol 2,4-cyclodiphosphate + Reduced flavodoxin (R10859, EC 1.17.7.3). Catalysed by (E)-4-hydroxy-3-methylbut-2-enyl-diphosphate synthase: ispG.
(7) 1-Hydroxy-2-methyl-2-butenyl 4-diphosphate => Isopentenyl diphosphate. 1-Hydroxy-2-methyl-2-butenyl 4-diphosphate + 2 Reduced ferredoxin + 2 H+ <=> Isopentenyl diphosphate + 2 Oxidized ferredoxin + H2O (R05884, EC 1.17.7.4). Catalysed by 4-hydroxy-3-methylbut-2-en-1-yl diphosphate reductase: ispH (CMR15_10935).
(8) Isopentenyl diphosphate <=> Dimethylallyl diphosphate. Reaction R01123. No gene is listed for this step.

[Reaction sequence 2 (genes listed for only part of it)]
(1) Dimethylallyl diphosphate + Isopentenyl diphosphate => Geranyl diphosphate. Dimethylallyl diphosphate + Isopentenyl diphosphate <=> Diphosphate + Geranyl diphosphate (R01658, EC 2.5.1.1). Catalysed by farnesyl diphosphate synthase: ispA (CMR15_11155).
(2) Geranyl diphosphate + Isopentenyl diphosphate => trans,trans-Farnesyl diphosphate. Geranyl diphosphate + Isopentenyl diphosphate <=> Diphosphate + trans,trans-Farnesyl diphosphate (R02003, EC 2.5.1.10). Catalysed by farnesyl diphosphate synthase: ispA.
(3) trans,trans-Farnesyl diphosphate + Isopentenyl diphosphate => Geranylgeranyl diphosphate. Reaction R02061. No gene is listed for this step.

[Further reactions]
* Acetyl-CoA <=> Acetoacetyl-CoA. 2 Acetyl-CoA <=> CoA + Acetoacetyl-CoA (R00238, EC 2.3.1.16, 2.3.1.9). Catalysed by acetyl-CoA C-acetyltransferase: phaA (CMR15_11635), CMR15_30671, CMR15_11770.
* trans-Anhydromevalonate 5-phosphate => Isopentenyl phosphate. trans-Anhydromevalonate 5-phosphate <=> Isopentenyl phosphate + CO2 (R12895, EC 4.1.1.126). Catalysed by flavin prenyltransferase: ubiX (CMR15_10508).
* 1-Hydroxy-2-methyl-2-butenyl 4-diphosphate => Dimethylallyl diphosphate. Dimethylallyl diphosphate + 2 Oxidized ferredoxin + H2O <=> 1-Hydroxy-2-methyl-2-butenyl 4-diphosphate + 2 Reduced ferredoxin + 2 H+ (R08210, EC 1.17.7.4). Catalysed by 4-hydroxy-3-methylbut-2-en-1-yl diphosphate reductase: ispH.
* trans,trans-Farnesyl diphosphate => di-trans,poly-cis-Undecaprenyl diphosphate. trans,trans-Farnesyl diphosphate + 8 Isopentenyl diphosphate <=> di-trans,poly-cis-Undecaprenyl diphosphate + 8 Diphosphate (R06447, EC 2.5.1.31). Catalysed by undecaprenyl diphosphate synthase: uppS (CMR15_20619).
* trans,trans-Farnesyl diphosphate => all-trans-Octaprenyl diphosphate. trans,trans-Farnesyl diphosphate + 5 Isopentenyl diphosphate <=> all-trans-Octaprenyl diphosphate + 5 Diphosphate (R09248, EC 2.5.1.90). Catalysed by octaprenyl-diphosphate synthase: ispB (CMR15_10592).
* S-Farnesyl protein => Protein C-terminal S-farnesyl-L-cysteine. S-Farnesyl protein + H2O <=> Protein C-terminal S-farnesyl-L-cysteine + Peptide (R09845, EC 3.4.24.84). Catalysed by STE24 endopeptidase: metalloprotease (CMR15_20061).

This pathway is Terpenoid backbone biosynthesis - Ralstonia solanacearum CMR15.
KEGG pathway rsm00900
Class: Metabolism > Metabolism of terpenoids and polyketides
